KBase model GCF_000014425.1: Purine metabolism
Organism: Lactobacillus gasseri ATCC 33323 = JCM 1131
44 reactions and 26 genes.
The model file names no subsystems; reactions are grouped by the subsystem or pathway that their identifiers have in BiGG, VMH, KEGG or MetaCyc, so a group may be only a fragment of its pathway.

reaction | equation | compartment | EC | gene rule | PMID
rxn00097_c0: ATP:AMP phosphotransferase | ATP + AMP + H+ <=> 2 ADP | cytosol | 2.7.4.3 | LGAS_RS01530 | -
rxn05234_c0: 2'-Deoxyguanosine 5'-triphosphate:oxydized-thioredoxin 2'-oxidoreductase | GTP + trdrd => H2O + dGTP + trdox | cytosol | 1.17.4.2 | nrdD | -
rxn01352_c0: dGTP triphosphohydrolase | H2O + dGTP <=> Deoxyguanosine + Triphosphate | cytosol | 3.1.5.1 | LGAS_RS01095 | -
rxn01444_c0: ATP:deoxyguanosine 5'-phosphotransferase | ATP + Deoxyguanosine <=> ADP + H+ + dGMP | cytosol | 2.7.1.113 | LGAS_RS09165 and LGAS_RS09160 | -
rxn01445_c0: 2'-Deoxyguanosine 5'-monophosphate phosphohydrolase | H2O + dGMP => Phosphate + Deoxyguanosine | cytosol | 3.1.3.5 | LGAS_RS05250 | -
rxn01509_c0: ATP:(d)GMP phosphotransferase | ATP + H+ + dGMP <=> ADP + dGDP | cytosol | 2.7.4.12, 2.7.4.8 | gmk and LGAS_RS08360 | -
rxn04457_c0: rxn04457 | 5-Hydroxy-2-oxo-4-ureido-2,5-dihydro-1H-imidazole-5-carboxylate => CO2 + (R)-Allantoin | cytosol | - | - | -
rxn00132_c0: Adenosine 5'-monophosphate phosphohydrolase | H2O + AMP => Phosphate + Adenosine | cytosol | 3.1.3.5 | LGAS_RS05250 | -
rxn00927_c0: Adenosine ribohydrolase | H2O + Adenosine <=> D-Ribose + Adenine | cytosol | 3.2.2.1, 3.2.2.7, 3.2.2.8 | LGAS_RS02750 and LGAS_RS04280 | -
rxn01545_c0: Xanthosine ribohydrolase | H2O + Xanthosine <=> D-Ribose + XAN | cytosol | 3.2.2.1, 3.2.2.8 | LGAS_RS02750 and LGAS_RS04280 | -
rxn01299_c0: Inosine ribohydrolase | H2O + Inosine <=> D-Ribose + HYXN | cytosol | 3.2.2.1, 3.2.2.2, 3.2.2.8 | LGAS_RS02750 and LGAS_RS04280 | -
rxn01226_c0: Guanosine ribohydrolase | H2O + Guanosine <=> D-Ribose + Guanine | cytosol | 3.2.2.1, 3.2.2.8 | LGAS_RS02750 and LGAS_RS04280 | -
rxn00915_c0: GMP:diphosphate 5-phospho-alpha-D-ribosyltransferase | PRPP + Guanine => PPi + H+ + GMP | cytosol | 2.4.2.22, 2.4.2.7, 2.4.2.8 | hpt and hpt | -
rxn00837_c0: inosine-5'-phosphate:NADP+ oxidoreductase (aminating) | NADP + NH3 + IMP <=> NADPH + 2 H+ + GMP | cytosol | 1.6.6.8, 1.7.1.7 | LGAS_RS01910 | -
rxn00913_c0: Guanosine 5'-monophosphate phosphohydrolase | H2O + GMP => Phosphate + Guanosine | cytosol | 3.1.3.5 | LGAS_RS05250 | -
rxn00239_c0: ATP:GMP phosphotransferase | ATP + H+ + GMP <=> ADP + GDP | cytosol | 2.7.4.8 | gmk and LGAS_RS08360 | -
rxn00836_c0: IMP:diphosphate phospho-D-ribosyltransferase | PRPP + HYXN => PPi + H+ + IMP | cytosol | 2.4.2.8 | hpt and hpt | -
rxn00838_c0: IMP:L-aspartate ligase (GDP-forming) | GTP + L-Aspartate + IMP => Phosphate + GDP + 2 H+ + Adenylosuccinate | cytosol | 6.3.4.4 | LGAS_RS01915 | -
rxn00800_c0: N6-(1,2-dicarboxyethyl)AMP AMP-lyase (fumarate-forming) | Adenylosuccinate <=> AMP + Fumarate | cytosol | 4.3.2.2 | purB | -
rxn03136_c0: 1-(5'-Phosphoribosyl)-5-amino-4-(N-succinocarboxamide)-imidazole AMP-lyase | SAICAR <=> H+ + Fumarate + AICAR | cytosol | 4.3.2.2 | purB | -
rxn00831_c0: Inosine 5'-monophosphate phosphohydrolase | H2O + IMP => Phosphate + Inosine | cytosol | 3.1.3.5, 3.1.3.99 | LGAS_RS05250 | -
rxn00834_c0: IMP:NAD+ oxidoreductase | H2O + NAD + IMP <=> NADH + H+ + XMP | cytosol | 1.1.1.205 | guaB | -
rxn01961_c0: Xanthosine 5'-phosphate phosphohydrolase | H2O + XMP => Phosphate + Xanthosine | cytosol | 3.1.3.5 | LGAS_RS05250 | -
rxn01544_c0: XMP:pyrophosphate phosphoribosyltransferase | PRPP + XAN => PPi + H+ + XMP | cytosol | 2.4.2.22, 2.4.2.8 | (hpt and hpt) or LGAS_RS01125 | -
rxn00139_c0: AMP:diphosphate phospho-D-ribosyltransferase | PRPP + Adenine => PPi + AMP + H+ | cytosol | 2.4.2.7, 2.4.2.8 | LGAS_RS04070 | -
rxn01137_c0: Adenosine aminohydrolase | H2O + H+ + Adenosine => NH3 + Inosine | cytosol | 3.5.4.4 | add | -
rxn00775_c0: ADPribose ribophosphohydrolase | H2O + ADPribose => AMP + 2 H+ + ribose-5-phosphate | cytosol | 3.6.1.-, 3.6.1.13, 3.6.1.21 | LGAS_RS04650 and LGAS_RS05870 | -
rxn05231_c0: 2'-Deoxyadenosine 5'-diphosphate:oxidized-thioredoxin 2'-oxidoreductase | ADP + trdrd => H2O + dADP + trdox | cytosol | 1.17.4.1 | nrdI and LGAS_RS08385 | -
rxn01127_c0: ATP:dAMP phosphotransferase | ATP + H+ + dAMP <=> ADP + dADP | cytosol | 2.7.4.11, 2.7.4.3 | LGAS_RS01530 | -
rxn00303_c0: ATP:GTP 3'-diphosphotransferase | ATP + GTP <=> AMP + 2 H+ + Guanosine 5'-triphosphate,3'-diphosphate | cytosol | 2.7.6.5 | LGAS_RS04215 or (LGAS_RS03490 and yjbM) | -
rxn02521_c0: 2',3'-Cyclic AMP 3'-nucleotidohydrolase | H2O + 2',3'-Cyclic AMP => H+ + 3'-AMP | cytosol | 3.1.4.16 | LGAS_RS04320 | -
rxn03483_c0: 2',3'-Cyclic GMP 3'-nucleotidohydrolase | H2O + 2',3'-Cyclic GMP => H+ + Gp | cytosol | 3.1.4.16 | LGAS_RS04320 | -
rxn05233_c0: 2'-Deoxyguanosine 5'-diphosphate:oxidized-thioredoxin 2'-oxidoreductase | GDP + trdrd => H2O + dGDP + trdox | cytosol | 1.17.4.1 | nrdI and LGAS_RS08385 | -
rxn05232_c0: 2'-Deoxyadenosine 5'-triphosphate:oxydized-thioredoxin 2'-oxidoreductase | ATP + trdrd => H2O + dATP + trdox | cytosol | 1.17.4.2 | nrdD | -
rxn00327_c0: (S)-ureidoglycolate amidohydrolase (decarboxylating) | CO2 + 2 NH3 + Glyoxalate => H2O + 2 H+ + Ureidoglycolate | cytosol | 3.5.1.116, 3.5.3.19 | - | -
rxn00790_c0: 5-phosphoribosylamine:diphosphate phospho-alpha-D-ribosyltransferase (glutamate-amidating) | H2O + L-Glutamine + PRPP => PPi + L-Glutamate + H+ + 5-Phosphoribosylamine | cytosol | 2.4.2.14 | - | -
rxn02895_c0: 5-Phospho-D-ribosylamine:glycine ligase (ADP-forming) | ATP + Glycine + 5-Phosphoribosylamine => ADP + Phosphate + H+ + GAR | cytosol | 6.3.4.13 | - | -
rxn03004_c0: 10-Formyltetrahydrofolate:5'-phosphoribosylglycinamide formyltransferase | 10-Formyltetrahydrofolate + GAR => H+ + Tetrahydrofolate + N-Formyl-GAR | cytosol | 2.1.2.2 | - | -
rxn03084_c0: 5'-Phosphoribosylformylglycinamide:L-glutamine amido-ligase (ADP-forming) | H2O + ATP + L-Glutamine + N-Formyl-GAR => ADP + Phosphate + L-Glutamate + H+ + 5'-Phosphoribosylformylglycinamidine | cytosol | 6.3.5.3 | - | -
rxn02937_c0: 2-(Formamido)-N1-(5-phosphoribosyl)acetamidine cyclo-ligase (ADP-forming) | ATP + 5'-Phosphoribosylformylglycinamidine => ADP + Phosphate + H+ + AIR | cytosol | 6.3.3.1 | - | -
rxn01522_c0: xanthine:NAD+ oxidoreductase | NADH + H+ + Urate => H2O + NAD + XAN | cytosol | 1.1.1.204, 1.17.1.4 | - | -
rxn01508_c0: ATP:deoxyadenosine 5'-phosphotransferase | ATP + Deoxyadenosine <=> ADP + H+ + dAMP | cytosol | 2.7.1.76 | LGAS_RS09165 and LGAS_RS09160 | -
rxn01507_c0: 2'-Deoxyadenosine 5'-monophosphate phosphohydrolase | H2O + dAMP => Phosphate + Deoxyadenosine | cytosol | 3.1.3.5 | LGAS_RS05250 | -
rxn01858_c0: Deoxyadenosine aminohydrolase | H2O + H+ + Deoxyadenosine => NH3 + Deoxyinosine | cytosol | 3.5.4.4 | add | -